De Novo Triacylglycerol Biosynthesis TG(15:0/16:0/22:5(4Z,7Z,10Z,13Z,16Z)) (SMP0016993, PW017868)

Organism: Homo sapiens
Category: Metabolite Pathway / Metabolic

Summary:
A triglyceride (TG, triacylglycerol, TAG, or triacylglyceride) is an ester derived from glycerol and three fatty acids. Triglycerides are the main constituents of body fat in humans and other animals, as well as vegetable fat. They are also present in the blood to enable the bidirectional transference of adipose fat and blood glucose from the liver, and are a major component of human skin oils. (Wikipedia) De novo biosynthesis of triglycerides is also known as the phosphatidic acid pathway, and it is mainly associated with the liver and adipose tissue. All membrane-localized enzymes are coloured dark green in the image. First, dihydroxyacetone phosphate (or glycerone phosphate) from glycolysis is used by the cytosolic enzyme glycerol-3-phosphate dehydrogenase [NAD(+)] to synthesize sn-glycerol 3-phosphate. Second, the mitochondrial outer membrane enzyme glycerol-3-phosphate acyltransferase esterifies an acyl-group to the sn-1 position of sn-glycerol 3-phosphate to form 1-acyl-sn-glycerol 3-phosphate (lysophosphatidic acid or LPA). The next three steps are localized to the endoplasmic reticulum membrane. The enzyme 1-acyl-sn-glycerol-3-phosphate acyltransferase converts LPA into phosphatidic acid (1,2-diacyl-sn-glycerol 3-phosphate) by esterifying an acyl-group to the sn-2 position of the glycerol backbone. Next, magnesium-dependent phosphatidate phosphatase catalyzes the conversion of phosphatidic acid into diacylglycerol. Last, the enzyme diacylglycerol O-acyltransferase synthesizes triacylglycerol from diacylglycerol and a fatty acyl-CoA.

Steps:
1. NADH + Dihydroxyacetone phosphate + Hydrogen Ion => NAD + Glycerol 3-phosphate; enzyme: Glycerol-3-phosphate dehydrogenase [NAD(+)], cytoplasmic (GPD1)
2. Pentadecanoyl-CoA + Glycerol 3-phosphate => Coenzyme A + LPA(15:0/0:0); enzyme: Glycerol-3-phosphate acyltransferase 1, mitochondrial (GPAM)
3. Palmityl-CoA + LPA(15:0/0:0) => Coenzyme A + PA(15:0/16:0); enzyme: 1-acyl-sn-glycerol-3-phosphate acyltransferase alpha (AGPAT1)
4. Water + PA(15:0/16:0) => DG(15:0/16:0/0:0) + Phosphate; enzyme: Phosphatidate phosphatase LPIN1 (LPIN1)
5. Osbondoyl-CoA + DG(15:0/16:0/0:0) => Coenzyme A + TG(15:0/16:0/22:5(4Z,7Z,10Z,13Z,16Z)); enzyme: Diacylglycerol O-acyltransferase 1 (DGAT1)

Linked pathways:
Glycolysis via Dihydroxyacetone phosphate

Proteins:
Glycerol-3-phosphate acyltransferase 1, mitochondrial (GPAM, Q9HCL2); Glycerol-3-phosphate dehydrogenase [NAD(+)], cytoplasmic (GPD1, P21695); 1-acyl-sn-glycerol-3-phosphate acyltransferase alpha (AGPAT1, Q99943); Diacylglycerol O-acyltransferase 1 (DGAT1, O75907); Phosphatidate phosphatase LPIN1 (LPIN1, Q14693)

Metabolites:
Coenzyme A; DG(15:0/16:0/0:0); Dihydroxyacetone phosphate; Glycerol 3-phosphate; Hydrogen Ion; LPA(15:0/0:0); NAD; NADH; Osbondoyl-CoA; PA(15:0/16:0); Palmityl-CoA; Pentadecanoyl-CoA; Phosphate; TG(15:0/16:0/22:5(4Z,7Z,10Z,13Z,16Z)); Water

References:
PMID 18238778, PMID 21873652, PMID 16214399, PMID 8944226, PMID 24549054, PMID 7772607, PMID 14702039, PMID 17974005